KBase model GCF_000732925.1: Lipopolysaccharide biosynthesis
Organism: Amycolatopsis japonica
16 reactions and 3 genes.
The model file names no subsystems; reactions are grouped by the subsystem or pathway that their identifiers have in BiGG, VMH, KEGG or MetaCyc, so a group may be only a fragment of its pathway.

- UDP-N-acetylglucosamine + H+ + HMA => UDP-3-O-(beta-hydroxymyristoyl)-N-acetylglucosamine + ACP in the cytosol. (R)-3-Hydroxytetradecanoly-[acyl-carrier-protein]:UDP-N-acetyl-glucosamine 3-O-(3-hydroxytetradecanoyl)transferase (EC 2.3.1.129), encoded by AJAP_RS01110.
- H2O + UDP-3-O-(beta-hydroxymyristoyl)-N-acetylglucosamine => Acetate + UDP-3-O-(beta-hydroxymyristoyl)-D-glucosamine in the cytosol. UDP-3-O-[(3R)-3-hydroxymyristoyl]-N-acetylglucosamine amidohydrolase (EC 3.5.1.108), no gene assigned.
- UDP-3-O-(beta-hydroxymyristoyl)-D-glucosamine + HMA => UDP-2,3-bis(3-hydroxytetradecanoyl)glucosamine + ACP in the cytosol. (3R)-3-hydroxymyristoyl-[acyl-carrier protein]:UDP-3-O-[(3R)-3-hydroxymyristoyl]-alpha-D-glucosamine N-acetyltransferase (EC 2.3.1.191), no gene assigned.
- H2O + UDP-2,3-bis(3-hydroxytetradecanoyl)glucosamine => 2 H+ + UMP + Lipid X in the cytosol. UDP-2,3-bis[(3R)-3-hydroxymyristoyl]-alpha-D-glucosamine 2,3-bis[(3R)-3-hydroxymyristoyl]-beta-D-glucosaminyl 1-phosphate phosphohydrolase (EC 3.6.1.54), no gene assigned.
- UDP-2,3-bis(3-hydroxytetradecanoyl)glucosamine + Lipid X => UDP + Lipid A disaccharide in the cytosol. UDP-2,3-bis(3-hydroxytetradecanoyl)glucosamine:2,3-bis-(3-hydroxytetradecanoyl)-alpha-D-glucosaminyl-1-phosphate 2,3-bis(3-hydroxytetradecanoyl)-glucosaminyltransferase (EC 2.4.1.182), no gene assigned.
- ATP + Lipid A disaccharide => ADP + H+ + Lipid IV(A) in the cytosol. ATP:2,3,2',3'-tetrakis(3-hydroxytetradecanoyl)-D-glucosaminyl-beta-D-1,6-glucosaminyl-alpha-phosphate 4-O'-phosphotransferase (EC 2.7.1.130), no gene assigned.
- CMP-KDO + Lipid IV(A) => CMP + H+ + KDO-lipid IV(A) in the cytosol. CMP-3-deoxy-D-manno-oct-2-ulosonate:lipid IVA 3-deoxy-D-manno-oct-2-ulosonate transferase (EC 2.4.99.12), no gene assigned.
- CMP-KDO + KDO-lipid IV(A) => CMP + H+ + kdo2-lipid iva in the cytosol. CMP-3-deoxy-D-manno-oct-2-ulosonate:(KDO)-lipid IVA 3-deoxy-D-manno-oct-2-ulosonate transferase (EC 2.4.99.13), no gene assigned.
- kdo2-lipid iva + Dodecanoyl-ACP => Lauroyl-KDO2-lipid IV(A) + ACP in the cytosol. Endotoxin Synthesis (lauroyl transferase) (EC 2.3.1.-, 2.3.1.241), no gene assigned.
- Lauroyl-KDO2-lipid IV(A) + Myristoyl-ACP => kdo2-lipid a + ACP in the cytosol. Endotoxin Synthesis (myristoyl transferase) (EC 2.3.1.-), no gene assigned.
- Sedoheptulose7-phosphate => D-Glycero-D-manno-heptose7-phosphate in the cytosol. D-glycero-beta-D-manno-heptose-7-phosphate aldose-ketose-isomerase (EC 5.3.1.28), no gene assigned.
- ATP + D-Glycero-D-manno-heptose7-phosphate => ADP + H+ + D-Glycero-D-manno-heptose1-7-bisphosphate in the cytosol. ATP:D-glycero-beta-D-manno-heptose 7-phosphate 1-phosphotransferase (EC 2.7.1.167), no gene assigned.
- H2O + D-Glycero-D-manno-heptose1-7-bisphosphate => Phosphate + D-Glycero-D-manno-heptose1-phosphate in the cytosol. D-glycero-beta-D-manno-heptose 1,7-bisphosphate 7-phosphohydrolase (EC 3.1.3.82), encoded by AJAP_RS23195 and AJAP_RS23190.
- ATP + D-Glycero-D-manno-heptose1-phosphate => PPi + ADP-D-glycero-D-manno-heptose in the cytosol. ATP:D-glycero-beta-D-manno-heptose 1-phosphate adenylyltransferase (EC 2.7.7.70), no gene assigned.
- ADP-D-glycero-D-manno-heptose => ADP-L-glycero-D-manno-heptose in the cytosol. ADP-D-glycero-D-manno-heptose 6-epimerase (EC 5.1.3.20), no gene assigned.
- CTP + KDO => PPi + H+ + CMP-KDO in the cytosol. CTP:3-deoxy-D-manno-octulosonate cytidylyltransferase (EC 2.7.7.38), no gene assigned.